AGORA2 Escherichia coli KTE194: Nucleotide interconversion
Organism: Escherichia coli KTE194
86 reactions and 76 genes.

- 2,3-cyclic UMP(1-) + Water -> 3-UMP(2-) + proton in the cytosol. 2,3-Cyclic UMP 3-nucleotidohydrolase (EC 3.1.4.16), encoded by A13Y_RS22700.
- 2,3-Cyclic CMP + Water -> 3-cmp + proton in the cytosol. 2,3-Cyclic CMP 3-nucleotidohydrolase (EC 3.1.4.16), encoded by A13Y_RS22700.
- 2,3-Cyclic AMP + Water -> 3-AMP(2-) + proton in the cytosol. 2,3-Cyclic AMP 3-nucleotidohydrolase (EC 3.1.4.16), encoded by A13Y_RS22700.
- 2,3-Cyclic GMP + Water -> 3-GMP + proton in the cytosol. 2,3-Cyclic GMP 3-nucleotidohydrolase (EC 3.1.4.16), encoded by A13Y_RS22700.
- AMP + ATP <-> 2 ADP in the cytosol. Adenylate Kinase (EC 2.7.4.3), encoded by 1181740.3.868_17.peg.
- AMP + GTP <-> ADP + GDP in the cytosol. Adentylate Kinase (GTP) (EC 2.7.4.10, 2.7.4.4), encoded by 1181740.3.868_17.peg.
- ATP -> 3,5-cyclic AMP(1-) + Diphosphate in the cytosol. Adenylate Cyclase (EC 4.6.1.1), encoded by (WP_000281691.1 or A13Y_RS05900 or A13Y_RS02065) or (WP_000281691.1 or A13Y_RS05900 or A13Y_RS02065).
- 3,5-cyclic AMP(1-) + Water -> AMP + proton in the cytosol. 3, 5-Cyclic-Nucleotide Phosphodiesterase (EC 3.1.4.17, 3.1.4.53), encoded by A13Y_RS06015.
- ADPribose + Water -> AMP + 2 proton + alpha-D-Ribose 5-phosphate in the cytosol. ADPribose Diphosphatase (EC 3.6.1.13), encoded by WP_000917117.1 or A13Y_RS06005.
- AMP + Water -> Adenine + alpha-D-Ribose 5-phosphate in the cytosol. AMP nucleosidase (EC 3.2.2.4), encoded by A13Y_RS11770 or WP_001060231.1.
- Adenine + Water + proton -> Hypoxanthine + Ammonium in the cytosol. adenine deaminase (EC 3.5.4.2), encoded by WP_001609490.1 or A13Y_RS02715.
- Water + Hypoxanthine + Nicotinamide adenine dinucleotide -> proton + Nicotinamide adenine dinucleotide - reduced + Xanthine in the cytosol. hypoxanthine dehydrogenase (EC 1.17.1.4), encoded by A13Y_RS07345 or A13Y_RS07340 or A13Y_RS07335.
- hydrogenphosphate + xanthosine <-> alpha-D-Ribose 1-phosphate + Xanthine in the cytosol. Purine-Nucleoside Phosphorylase (Xanthosine) (EC 2.4.2.-, 2.4.2.1), encoded by A13Y_RS21830 or A13Y_RS09615 or (WP_001609200.1 or WP_001608848.1).
- Adenosine + hydrogenphosphate <-> Adenine + alpha-D-Ribose 1-phosphate in the cytosol. Purine-Nucleoside Phosphorylase (Adenosine) (EC 2.4.2.1), encoded by A13Y_RS21830 or A13Y_RS09615 or (WP_001608848.1 or WP_001609200.1).
- P(1),P(4)-bis(5-adenosyl) tetraphosphate(4-) + Water -> 2 ADP + 2 proton in the cytosol. Ap4A hydrolase (EC 3.6.1.41), encoded by A13Y_RS21490.
- Water + adenosine 3,5-bismonophosphate(4-) -> AMP + hydrogenphosphate in the cytosol. 3, 5-Bisphosphate Nucleotidase (EC 3.1.3.7, 3.1.3.97), encoded by A13Y_RS22695.
- 3,5-Cyclic nucleotide + Water <-> Nucleoside 5-phosphate in the cytosol. 3,5-Cyclic-nucleotide 5-nucleotidohydrolase, encoded by A13Y_RS06015.
- ATP + Cytidine -> ADP + CMP + proton in the cytosol. ATPcytidine 5-Phosphotransferase (EC 2.7.1.213, 2.7.1.48), encoded by A13Y_RS11155 or WP_001295424.1 or (A13Y_RS07690 or WP_001350149.1).
- Cytidine + GTP -> CMP + GDP + proton in the cytosol. cytidine kinase (GTP) (EC 2.7.1.213, 2.7.1.48), encoded by A13Y_RS11155 or WP_001295424.1 or (WP_001350149.1 or A13Y_RS07690).
- ATP + CMP <-> ADP + CDP in the cytosol. Cytidylate Kinase (CMP) (EC 2.7.4.14, 2.7.4.25), encoded by WP_000125016.1 or A13Y_RS17175.
- AMP + CTP <-> ADP + CDP in the cytosol. adenylate kinase (CTP), encoded by 1181740.3.868_17.peg.
- ATP + CDP <-> ADP + CTP in the cytosol. Nucleoside-Diphosphate Kinase (ATP:CDP) (EC 2.7.4.6), encoded by A13Y_RS08905 or WP_000963841.1.
- CTP + Water + proton -> Ammonium + UTP in the cytosol. dCTP deaminase (EC 3.5.4.13), encoded by WP_001234767.1 or A13Y_RS11160.
- ATP + Ammonium + UTP -> ADP + CTP + 2 proton + hydrogenphosphate in the cytosol. CTP Synthase (NH3) (EC 6.3.4.2), encoded by A13Y_RS07805 or (WP_000207680.1 or A13Y_RS05365).
- CTP + Reduced thioredoxin -> dCTP + Water + Oxidized thioredoxin in the cytosol. ribonucleoside-triphosphate reductase (CTP) (EC 1.17.4.2), encoded by A13Y_RS22595.
- AMP + dCTP <-> ADP + dCDP in the cytosol. adenylate kinase (dCTP), encoded by 1181740.3.868_17.peg.
- ATP + dCMP <-> ADP + dCDP in the cytosol. Cytidylate Kinase (dCMP) (EC 2.7.4.13, 2.7.4.14, 2.7.4.25), encoded by A13Y_RS17175 or WP_000125016.1.
- ATP + dCDP <-> ADP + dCTP in the cytosol. Nucleoside-Diphosphate Kinase (ATP:dCDP) (EC 2.7.4.6), encoded by A13Y_RS08905 or WP_000963841.1.
- dCTP + Water + proton -> dUTP + Ammonium in the cytosol. dCTP deaminase (EC 3.5.4.13), encoded by A13Y_RS11160 or WP_001234767.1.
- AMP + dUTP <-> ADP + dUDP in the cytosol. adenylate kinase (dUTP), encoded by 1181740.3.868_17.peg.
- ATP + dUDP <-> ADP + dUTP in the cytosol. Nucleoside-Diphosphate Kinase (ATP:dUDP) (EC 2.7.4.6), encoded by A13Y_RS08905 or WP_000963841.1.
- ATP + dUMP <-> ADP + dUDP in the cytosol. ATP:dUMP Phosphotransferase (EC 3.2.1.18), encoded by WP_001295237.1 or A13Y_RS02985 or A13Y_RS00425.
- Cytidine + UTP -> CMP + proton + UDP in the cytosol. UTPcytidine 5-phosphotransferase (EC 2.7.1.48), encoded by A13Y_RS11155 or WP_001295424.1 or (A13Y_RS07690 or WP_001350149.1).
- ATP + UDP <-> ADP + UTP in the cytosol. Nucleoside-Diphosphate Kinase (ATP:UDP) (EC 2.7.4.6), encoded by 1181740.3.3137_16.peg.
- Reduced thioredoxin + UTP -> dUTP + Water + Oxidized thioredoxin in the cytosol. ribonucleoside-triphosphate reductase (UTP) (EC 1.17.4.2), encoded by A13Y_RS22595.
- AMP + UTP <-> ADP + UDP in the cytosol. Uridine triphosphate:AMP phosphotransferase (EC 2.7.4.10), encoded by 1181740.3.868_17.peg.
- CDP + Reduced thioredoxin -> dCDP + Water + Oxidized thioredoxin in the cytosol. Ribonucleoside-Diphosphate Reductase (CDP) (EC 1.17.4.1), encoded by A13Y_RS10355 or (A13Y_RS08320 and A13Y_RS08315 and A13Y_RS08325) or A13Y_RS10360.
- ATP + dGMP <-> ADP + dGDP in the cytosol. Deoxyguanylate Kinase (dGMP:ATP) (EC 2.7.4.12, 2.7.4.13, 2.7.4.8), encoded by (A13Y_RS02985 or A13Y_RS00425 or WP_001295237.1) or (A13Y_RS02985 or A13Y_RS00425 or WP_001295237.1).
- AMP + dGTP <-> ADP + dGDP in the cytosol. adenylate kinase (dGTP), encoded by 1181740.3.868_17.peg.
- ATP + dGDP <-> ADP + dGTP in the cytosol. Nucleoside-Diphosphate Kinase (ATP:dGDP) (EC 2.7.4.6), encoded by A13Y_RS08905 or WP_000963841.1.
- dGTP + Water -> Deoxyguanosine + triphosphate(5-) in the cytosol. Nucleoside triphosphate tripolyhydrolase (EC 3.1.5.1), encoded by WP_000057086.1.
- AMP + triphosphate(5-) <-> ADP + Diphosphate in the cytosol. adenylate kinase (Inorganic triphosphate) (EC 2.7.4.3), encoded by A13Y_RS19540 or WP_001220233.1.
- ATP + Deoxyuridine -> ADP + dUMP + proton in the cytosol. Deoxyuridine Kinase (ATP:Deoxyuridine) (EC 2.7.1.145, 2.7.1.21), encoded by (WP_000068076.1 or A13Y_RS15030) or WP_001173653.1.
- dUMP + 5,10-Methylenetetrahydrofolate -> 7,8-Dihydrofolate + dTMP in the cytosol. Thymidylate Synthase (EC 2.1.1.45), encoded by 1181740.3.3448_20.peg.
- ATP + dTMP -> ADP + dTDP in the cytosol. DTMP Kinase (EC 2.7.4.12, 2.7.4.13, 2.7.4.9), encoded by WP_001257002.1 or A13Y_RS15870.
- AMP + dTTP <-> ADP + dTDP in the cytosol. adenylate kinase (dTTP), encoded by 1181740.3.868_17.peg.
- ATP + dTDP <-> ADP + dTTP in the cytosol. Nucleoside-Diphosphate Kinase (ATP:dTDP) (EC 2.7.4.6), encoded by A13Y_RS08905 or WP_000963841.1.
- Deoxyuridine + hydrogenphosphate <-> 2-Deoxy-D-ribose 1-phosphate + uracil in the cytosol. Deoxyuridine Phosphorylase (EC 2.4.2.1, 2.4.2.2, 2.4.2.3, 2.4.2.4), encoded by A13Y_RS21830 or (WP_001609200.1 or WP_001608848.1).
- Guanosine 3-diphosphate 5-triphosphate + Water -> proton + hydrogenphosphate + Guanosine 3,5-bis(diphosphate) in the cytosol. guanosine-5-triphosphate,3-diphosphate diphosphatase (EC 3.6.1.40), encoded by WP_001314257.1 or A13Y_RS02205.
- Water + Guanosine 3,5-bis(diphosphate) -> GDP + Diphosphate in the cytosol. guanosine-3,5-bis(diphosphate) 3-diphosphatase (EC 3.1.7.2), encoded by A13Y_RS07785 or A13Y_RS02975.
- Water + Inosine -> Hypoxanthine + D-ribose in the cytosol. Inosine hydrolase (EC 3.2.2.8), encoded by A13Y_RS10725 or A13Y_RS21600.
- ATP + GDP <-> ADP + GTP in the cytosol. Nucleoside-Diphosphate Kinase (ATP:GDP) (EC 2.7.4.6), encoded by A13Y_RS08905 or WP_000963841.1.
- ATP + dIDP <-> ADP + dITP(4-) in the cytosol. Nucleoside-Diphosphate Kinase (ATP:DIDP) (EC 2.7.4.6), encoded by WP_000963841.1.
- ATP + Nucleoside phosphate <-> ADP + Nucleoside diphosphate in the cytosol. ATP:nucleoside-phosphate phosphotransferase, encoded by WP_001295237.1 or A13Y_RS00425 or A13Y_RS02985.
- dAMP(2-) + Water -> 2-deoxyadenosine + hydrogenphosphate in the cytosol. 5-Nucleotidase (dAMP) (EC 3.1.3.5, 3.1.3.89), encoded by A13Y_RS01315 or A13Y_RS19510 or A13Y_RS01330 or A13Y_RS01325.
- 2-deoxyadenosine + Water + proton -> Deoxyinosine + Ammonium in the cytosol. Deoxyadenosine Deaminase (EC 3.5.4.4), encoded by A13Y_RS13655 or WP_000567504.1.
- AMP + Water -> Adenosine + hydrogenphosphate in the cytosol. 5-Nucleotidase (AMP) (EC 3.1.3.5), encoded by A13Y_RS01325 or A13Y_RS01330 or A13Y_RS19510 or A13Y_RS01315.
- Adenosine + ATP -> ADP + AMP + proton in the cytosol. Adenosine Kinase (EC 2.7.1.20, 2.7.1.74), encoded by A13Y_RS21235 or WP_001269520.1.
- dGMP + Water -> Deoxyguanosine + hydrogenphosphate in the cytosol. 5-Nucleotidase (dGMP) (EC 3.1.3.5, 3.1.3.89), encoded by A13Y_RS01315 or A13Y_RS19510 or A13Y_RS01325 or A13Y_RS01330.
- 3,5-cyclic GMP(1-) + Water -> GMP + proton in the cytosol. 3, 5-Cyclic-Nucleotide Phosphodiesterase (EC 3.1.4.17, 3.1.4.35), encoded by A13Y_RS06015.
- ATP + GMP <-> ADP + GDP in the cytosol. Guanylate Kinase (GMP:ATP) (EC 2.7.4.8), encoded by (WP_001295237.1 or A13Y_RS00425 or A13Y_RS02985) or (WP_001295237.1 or A13Y_RS02985 or A13Y_RS00425).
- dATP + GMP <-> dADP + GDP in the cytosol. guanylate kinase (GMPdATP) (EC 2.7.4.8), encoded by WP_001295237.1 or A13Y_RS00425 or A13Y_RS02985.
- AMP + dATP <-> ADP + dADP in the cytosol. adenylate kinase (dATP), encoded by 1181740.3.868_17.peg.
- ATP + dADP <-> ADP + dATP in the cytosol. Nucleoside-Diphosphate Kinase (ATP:dADP) (EC 2.7.4.6), encoded by A13Y_RS08905 or WP_000963841.1.
- ATP + dAMP(2-) <-> ADP + dADP in the cytosol. ATP:AMP Phosphotransferase Ec:2.7.4.11, encoded by A13Y_RS19540 or WP_001220233.1.
- GMP + 2 proton + Nicotinamide adenine dinucleotide phosphate - reduced -> IMP + Nicotinamide adenine dinucleotide phosphate + Ammonium in the cytosol. GMP Reductase (EC 1.7.1.7), encoded by 1181740.3.518.peg.
- L-aspartate + GTP + IMP -> N6-(1,2-Dicarboxyethyl)-AMP + GDP + 2 proton + hydrogenphosphate in the cytosol. Adenylosuccinate Synthase (EC 6.3.4.4), encoded by 1181740.3.164.peg.
- Water + IMP + Nicotinamide adenine dinucleotide -> proton + Nicotinamide adenine dinucleotide - reduced + Xanthosine 5-phosphate in the cytosol. IMP Dehydrogenase (EC 1.1.1.205), encoded by 1181740.3.3123_19.peg.
- ATP + L-glutamine + Water + Xanthosine 5-phosphate -> AMP + L-glutamate + GMP + 2 proton + Diphosphate in the cytosol. GMP Synthase (EC 6.3.5.2), encoded by 1181740.3.3124_17.peg.
- GMP + Water -> Guanosine + hydrogenphosphate in the cytosol. 5-Nucleotidase (GMP) (EC 3.1.3.5), encoded by A13Y_RS01330 or A13Y_RS01325 or A13Y_RS19510 or A13Y_RS01315.
- Guanosine + Water -> Guanine + D-ribose in the cytosol. Guanosine ribohydrolase (EC 3.2.2.1), encoded by A13Y_RS10725 or A13Y_RS21600.
- ATP + Guanosine -> ADP + GMP + proton in the cytosol. guanosine kinase (EC 2.7.1.73), encoded by A13Y_RS19525.
- Guanosine + Water + proton <-> Ammonium + xanthosine in the cytosol. Guanosine Aminohydrolase (EC 3.5.4.15), encoded by A13Y_RS11365.
- Water + xanthosine -> D-ribose + Xanthine in the cytosol. Xanthosine hydrolase (EC 3.2.2.8), encoded by A13Y_RS21600 or A13Y_RS10725.
- Water + Xanthosine 5-phosphate -> hydrogenphosphate + xanthosine in the cytosol. 5-Nucleotidase (XMP) (EC 3.1.3.5), encoded by A13Y_RS01330 or A13Y_RS01325 or A13Y_RS19510 or A13Y_RS01315.
- ADP + Reduced thioredoxin -> dADP + Water + Oxidized thioredoxin in the cytosol. Ribonucleoside-Diphosphate Reductase (ADP) (EC 1.17.4.1), encoded by A13Y_RS10355 or (A13Y_RS08315 and A13Y_RS08325 and A13Y_RS08320) or A13Y_RS10360.
- GDP + Reduced thioredoxin -> dGDP + Water + Oxidized thioredoxin in the cytosol. Ribonucleoside-Diphosphate Reductase (GDP) (EC 1.17.4.1), encoded by A13Y_RS10355 or (A13Y_RS08320 and A13Y_RS08315 and A13Y_RS08325) or A13Y_RS10360.
- Reduced thioredoxin + UDP -> dUDP + Water + Oxidized thioredoxin in the cytosol. Ribonucleoside-Diphosphate Reductase (UDP) (EC 1.17.4.1), encoded by A13Y_RS10355 or (A13Y_RS08320 and A13Y_RS08315 and A13Y_RS08325) or A13Y_RS10360.
- ATP + Reduced thioredoxin -> dATP + Water + Oxidized thioredoxin in the cytosol. ribonucleoside-triphosphate reductase (ATP) (EC 1.17.4.2), encoded by A13Y_RS22595.
- GTP + Reduced thioredoxin -> dGTP + Water + Oxidized thioredoxin in the cytosol. ribonucleoside-triphosphate reductase (GTP) (EC 1.17.4.2), encoded by A13Y_RS22595.
- ATP + proton + sulfate -> 5-adenylyl sulfate(2-) + Diphosphate in the cytosol. Sulfate Adenylyltransferase (EC 2.7.7.4), encoded by 1181740.3.3342_9.peg or 1181740.3.3343_10.peg.
- 5-adenylyl sulfate(2-) + ATP -> ADP + proton + Phosphoadenosine phosphosulfate in the cytosol. Adenylyl-Sulfate Kinase (EC 2.7.1.25), encoded by 1181740.3.3341.peg.
- ATP + Thymidine -> ADP + dTMP + proton in the cytosol. Thymidine Kinase (ATP:Thymidine) (EC 2.7.1.145, 2.7.1.21), encoded by (A13Y_RS15030 or WP_000068076.1) or WP_001173653.1.
- ATP + UMP <-> ADP + UDP in the cytosol. UMP Kinase (EC 2.7.4.14, 2.7.4.22, 2.7.4.4), encoded by (A13Y_RS19540 or WP_001220233.1) or (A13Y_RS02985 or A13Y_RS00425 or WP_001295237.1).
- Cytidine + ITP(3-) -> CMP + proton + IDP(3-) in the cytosol. ITPcytidine 5-phosphotransferase (EC 2.7.4.14), encoded by (A13Y_RS17175 or WP_000125016.1) or (WP_001350149.1 or A13Y_RS07690).
- ATP + IDP(3-) <-> ADP + ITP(3-) in the cytosol. Nucleoside-Diphosphate Kinase (ATP:IDP) (EC 2.7.4.6), encoded by A13Y_RS08905 or WP_000963841.1.

Genes: A13Y_RS22700, WP_001609490.1, A13Y_RS02715, 1181740.3.868_17.peg, A13Y_RS19540, WP_001220233.1, WP_000281691.1, A13Y_RS05900, A13Y_RS02065, A13Y_RS21235, WP_001269520.1, WP_000917117.1, A13Y_RS06005, 1181740.3.3341.peg, 1181740.3.164.peg, A13Y_RS11770, WP_001060231.1, A13Y_RS21490, A13Y_RS22695, A13Y_RS06015, A13Y_RS07805, WP_000207680.1, A13Y_RS05365, A13Y_RS11155, WP_001295424.1, A13Y_RS07690, WP_001350149.1, A13Y_RS17175, WP_000125016.1, A13Y_RS13655, WP_000567504.1, A13Y_RS11160, WP_001234767.1, A13Y_RS02985, A13Y_RS00425, WP_001295237.1, WP_001257002.1, A13Y_RS15870, WP_000068076.1, A13Y_RS15030, WP_001173653.1, A13Y_RS21830, WP_001609200.1, WP_001608848.1, 1181740.3.518.peg, 1181740.3.3124_17.peg, A13Y_RS10725, A13Y_RS21600, A13Y_RS19525, WP_001314257.1, A13Y_RS02205, A13Y_RS07345, A13Y_RS07340, A13Y_RS07335, 1181740.3.3123_19.peg, A13Y_RS08905, WP_000963841.1, 1181740.3.3137_16.peg, A13Y_RS01330, A13Y_RS01325, A13Y_RS19510, A13Y_RS01315, WP_000057086.1, A13Y_RS07785, A13Y_RS02975, A13Y_RS09615, A13Y_RS10355, A13Y_RS08315, A13Y_RS08325, A13Y_RS08320, A13Y_RS10360, A13Y_RS22595, 1181740.3.3342_9.peg, 1181740.3.3343_10.peg, 1181740.3.3448_20.peg, A13Y_RS11365